Leukotriene metabolism in Homo sapiens (part 3 of 6)
Subsystem of ecModel (SysBioChalmers/EnzymeConstrained_humanModels), a genome-scale metabolic model of Homo sapiens. It holds 989 reactions and 122 genes.

reaction | equation | compartment | EC | gene rule | PMID
HMR_4796No4: (No4) | 2.4155e-07 prot_B5MD39 [extracellular] + pmet_HMR_4796 [cytosol] → glutamate [cytosol] + LTD4 [cytosol] | several | - | GGTLC3 | -
HMR_1119_REVNo2: (reversible) (No2) | 2.8935e-08 prot_Q9H4Y5 [extracellular] + pmet_HMR_1119_REV [cytosol] → 12-keto-LTB4 [cytosol] + GSH [cytosol] | several | - | GSTO2 | -
HMR_1119_REVNo3: (reversible) (No3) | 2.8935e-08 prot_P09211 [extracellular] + pmet_HMR_1119_REV [cytosol] → 12-keto-LTB4 [cytosol] + GSH [cytosol] | several | - | GSTP1 | -
HMR_1119_REVNo4: (reversible) (No4) | 2.8935e-08 prot_Q99735 [extracellular] + pmet_HMR_1119_REV [cytosol] → 12-keto-LTB4 [cytosol] + GSH [cytosol] | several | - | MGST2 | -
HMR_1119_REVNo5: (reversible) (No5) | 2.8935e-08 prot_O43708 [extracellular] + pmet_HMR_1119_REV [cytosol] → 12-keto-LTB4 [cytosol] + GSH [cytosol] | several | - | GSTZ1 | -
HMR_1119_REVNo6: (reversible) (No6) | 2.8935e-08 prot_O14880 [extracellular] + pmet_HMR_1119_REV [cytosol] → 12-keto-LTB4 [cytosol] + GSH [cytosol] | several | - | MGST3 | -
HMR_1119_REVNo7: (reversible) (No7) | 2.8935e-08 prot_P78417 [extracellular] + pmet_HMR_1119_REV [cytosol] → 12-keto-LTB4 [cytosol] + GSH [cytosol] | several | - | GSTO1 | -
HMR_1119_REVNo8: (reversible) (No8) | 2.8935e-08 prot_O15217 [extracellular] + pmet_HMR_1119_REV [cytosol] → 12-keto-LTB4 [cytosol] + GSH [cytosol] | several | - | GSTA4 | -
HMR_1119_REVNo9: (reversible) (No9) | 2.8935e-08 prot_Q9Y2Q3 [extracellular] + pmet_HMR_1119_REV [cytosol] → 12-keto-LTB4 [cytosol] + GSH [cytosol] | several | - | GSTK1 | -
arm_HMR_1123_REV: (reversible) (arm) | 12-oxo-c-LTB3 + H+ + NADPH → pmet_HMR_1123_REV | cytosol | - | DHRS4 or CBR1 | -
HMR_1123_REVNo1: (reversible) (No1) | 1.5518e-06 prot_Q9BTZ2 [extracellular] + pmet_HMR_1123_REV [cytosol] → 10,11-dihydro-12R-hydroxy-LTC4 [cytosol] + NADP+ [cytosol] | several | - | DHRS4 | -
arm_HMR_1123: (arm) | 10,11-dihydro-12R-hydroxy-LTC4 + NADP+ → pmet_HMR_1123 | cytosol | - | DHRS4 or CBR1 | -
HMR_1123No1: (No1) | 1.1431e-06 prot_Q9BTZ2 [extracellular] + pmet_HMR_1123 [cytosol] → 12-oxo-c-LTB3 [cytosol] + H+ [cytosol] + NADPH [cytosol] | several | - | DHRS4 | -
HMR_1123No2: (No2) | 1.1431e-06 prot_P16152 [extracellular] + pmet_HMR_1123 [cytosol] → 12-oxo-c-LTB3 [cytosol] + H+ [cytosol] + NADPH [cytosol] | several | - | CBR1 | -
HMR_1123_REVNo2: (reversible) (No2) | 1.5518e-06 prot_P16152 [extracellular] + pmet_HMR_1123_REV [cytosol] → 10,11-dihydro-12R-hydroxy-LTC4 [cytosol] + NADP+ [cytosol] | several | - | CBR1 | -
HMR_1119No2: (No2) | 2.0276e-07 prot_Q9H4Y5 [extracellular] + pmet_HMR_1119 [cytosol] → 12-oxo-c-LTB3 [cytosol] | several | - | GSTO2 | -
HMR_1119No3: (No3) | 2.0276e-07 prot_P09211 [extracellular] + pmet_HMR_1119 [cytosol] → 12-oxo-c-LTB3 [cytosol] | several | - | GSTP1 | -
HMR_1119No4: (No4) | 2.0276e-07 prot_Q99735 [extracellular] + pmet_HMR_1119 [cytosol] → 12-oxo-c-LTB3 [cytosol] | several | - | MGST2 | -
HMR_1119No5: (No5) | 2.0276e-07 prot_O43708 [extracellular] + pmet_HMR_1119 [cytosol] → 12-oxo-c-LTB3 [cytosol] | several | - | GSTZ1 | -
HMR_1119No6: (No6) | 2.0276e-07 prot_O14880 [extracellular] + pmet_HMR_1119 [cytosol] → 12-oxo-c-LTB3 [cytosol] | several | - | MGST3 | -
HMR_1119No7: (No7) | 2.0276e-07 prot_P78417 [extracellular] + pmet_HMR_1119 [cytosol] → 12-oxo-c-LTB3 [cytosol] | several | - | GSTO1 | -
HMR_1119No8: (No8) | 2.0276e-07 prot_O15217 [extracellular] + pmet_HMR_1119 [cytosol] → 12-oxo-c-LTB3 [cytosol] | several | - | GSTA4 | -
HMR_1119No9: (No9) | 2.0276e-07 prot_Q9Y2Q3 [extracellular] + pmet_HMR_1119 [cytosol] → 12-oxo-c-LTB3 [cytosol] | several | - | GSTK1 | -
HMR_1100No2: (No2) | 1.1292e-06 prot_P16152 [extracellular] + pmet_HMR_1100 [cytosol] → 12-keto-LTB4 [cytosol] + H+ [cytosol] + NADH [cytosol] | several | - | CBR1 | -
HMR_1080No2: (No2) | pmet_HMR_1080 [cytosol] + 1.8643e-05 prot_Q9H4A4 [extracellular] → leukotriene B4 [cytosol] | several | - | RNPEP | -
arm_HMR_1088: (arm) | CoA + H+ + N-acetyl-LTE4 → pmet_HMR_1088 | cytosol | - | ZDHHC6 or LPCAT2 or NAT14 or SH3GLB1 or ZDHHC8 or NAA10 or PORCN or PLA2G15 or YKT6 or NAT9 or NAA40 or LPCAT3 or NAA50 or NAA60 or LPGAT1 or MBOAT7 or NAT10 or ZDHHC4 or ESCO1 or LIPT1 or LPCAT1 or ZDHHC7 or ZDHHC5 or ZDHHC1 or ZDHHC12 or ZDHHC3 or ZDHHC16 or ESCO2 or MBOAT1 or LCLAT1 or NAA20 or ZDHHC24 or ZDHHC14 or ZDHHC21 or LPCAT4 or ZDHHC13 or ZDHHC20 or ZDHHC23 or ZDHHC17 or ZDHHC9 or ZDHHC11 or ZDHHC18 or ZDHHC11B or NAA80 | -
HMR_1088No1: (No1) | pmet_HMR_1088 [cytosol] + 9.4162e-06 prot_Q9H6R6 [extracellular] → acetyl-CoA [cytosol] + leukotriene E4 [cytosol] | several | - | ZDHHC6 | -
arm_HMR_1088_REV: (reversible) (arm) | acetyl-CoA + leukotriene E4 → pmet_HMR_1088_REV | cytosol | - | ZDHHC6 or LPCAT2 or NAT14 or SH3GLB1 or ZDHHC8 or NAA10 or PORCN or PLA2G15 or YKT6 or NAT9 or NAA40 or LPCAT3 or NAA50 or NAA60 or LPGAT1 or MBOAT7 or NAT10 or ZDHHC4 or ESCO1 or LIPT1 or LPCAT1 or ZDHHC7 or ZDHHC5 or ZDHHC1 or ZDHHC12 or ZDHHC3 or ZDHHC16 or ESCO2 or MBOAT1 or LCLAT1 or NAA20 or ZDHHC24 or ZDHHC14 or ZDHHC21 or LPCAT4 or ZDHHC13 or ZDHHC20 or ZDHHC23 or ZDHHC17 or ZDHHC9 or ZDHHC11 or ZDHHC18 or ZDHHC11B or NAA80 | -
HMR_1088_REVNo1: (reversible) (No1) | 7.215e-06 prot_Q9H6R6 [extracellular] + pmet_HMR_1088_REV [cytosol] → CoA [cytosol] + H+ [cytosol] + N-acetyl-LTE4 [cytosol] | several | - | ZDHHC6 | -
HMR_1088_REVNo2: (reversible) (No2) | 0.00038389 prot_Q7L5N7 [extracellular] + pmet_HMR_1088_REV [cytosol] → CoA [cytosol] + H+ [cytosol] + N-acetyl-LTE4 [cytosol] | several | - | LPCAT2 | -
HMR_1088_REVNo3: (reversible) (No3) | 7.215e-06 prot_Q8WUY8 [extracellular] + pmet_HMR_1088_REV [cytosol] → CoA [cytosol] + H+ [cytosol] + N-acetyl-LTE4 [cytosol] | several | - | NAT14 | -
HMR_1088_REVNo4: (reversible) (No4) | 7.215e-06 prot_Q9Y371 [extracellular] + pmet_HMR_1088_REV [cytosol] → CoA [cytosol] + H+ [cytosol] + N-acetyl-LTE4 [cytosol] | several | - | SH3GLB1 | -
HMR_1088_REVNo5: (reversible) (No5) | 7.215e-06 prot_Q9ULC8 [extracellular] + pmet_HMR_1088_REV [cytosol] → CoA [cytosol] + H+ [cytosol] + N-acetyl-LTE4 [cytosol] | several | - | ZDHHC8 | -
HMR_1088_REVNo6: (reversible) (No6) | 9.2593e-05 prot_P41227 [extracellular] + pmet_HMR_1088_REV [cytosol] → CoA [cytosol] + H+ [cytosol] + N-acetyl-LTE4 [cytosol] | several | - | NAA10 | -
HMR_1088_REVNo7: (reversible) (No7) | 7.215e-06 prot_Q9H237 [extracellular] + pmet_HMR_1088_REV [cytosol] → CoA [cytosol] + H+ [cytosol] + N-acetyl-LTE4 [cytosol] | several | - | PORCN | -
HMR_1088_REVNo8: (reversible) (No8) | 7.215e-06 prot_Q8NCC3 [extracellular] + pmet_HMR_1088_REV [cytosol] → CoA [cytosol] + H+ [cytosol] + N-acetyl-LTE4 [cytosol] | several | - | PLA2G15 | -
HMR_1088_REVNo9: (reversible) (No9) | 7.215e-06 prot_O15498 [extracellular] + pmet_HMR_1088_REV [cytosol] → CoA [cytosol] + H+ [cytosol] + N-acetyl-LTE4 [cytosol] | several | - | YKT6 | -
HMR_1088_REVNo10: (reversible) (No10) | 7.215e-06 prot_Q9BTE0 [extracellular] + pmet_HMR_1088_REV [cytosol] → CoA [cytosol] + H+ [cytosol] + N-acetyl-LTE4 [cytosol] | several | - | NAT9 | -
HMR_1088_REVNo11: (reversible) (No11) | 7.215e-06 prot_Q86UY6 [extracellular] + pmet_HMR_1088_REV [cytosol] → CoA [cytosol] + H+ [cytosol] + N-acetyl-LTE4 [cytosol] | several | - | NAA40 | -
HMR_1088_REVNo12: (reversible) (No12) | 0.00038389 prot_Q6P1A2 [extracellular] + pmet_HMR_1088_REV [cytosol] → CoA [cytosol] + H+ [cytosol] + N-acetyl-LTE4 [cytosol] | several | - | LPCAT3 | -
HMR_1088_REVNo13: (reversible) (No13) | 0.0015432 prot_Q9GZZ1 [extracellular] + pmet_HMR_1088_REV [cytosol] → CoA [cytosol] + H+ [cytosol] + N-acetyl-LTE4 [cytosol] | several | - | NAA50 | -
HMR_1088_REVNo14: (reversible) (No14) | 7.215e-06 prot_Q9H7X0 [extracellular] + pmet_HMR_1088_REV [cytosol] → CoA [cytosol] + H+ [cytosol] + N-acetyl-LTE4 [cytosol] | several | - | NAA60 | -
HMR_1088_REVNo15: (reversible) (No15) | 7.215e-06 prot_Q92604 [extracellular] + pmet_HMR_1088_REV [cytosol] → CoA [cytosol] + H+ [cytosol] + N-acetyl-LTE4 [cytosol] | several | - | LPGAT1 | -
HMR_1088_REVNo16: (reversible) (No16) | 7.215e-06 prot_Q96N66 [extracellular] + pmet_HMR_1088_REV [cytosol] → CoA [cytosol] + H+ [cytosol] + N-acetyl-LTE4 [cytosol] | several | - | MBOAT7 | -
HMR_1088_REVNo17: (reversible) (No17) | 7.215e-06 prot_Q9H0A0 [extracellular] + pmet_HMR_1088_REV [cytosol] → CoA [cytosol] + H+ [cytosol] + N-acetyl-LTE4 [cytosol] | several | - | NAT10 | -
HMR_1088_REVNo18: (reversible) (No18) | 7.215e-06 prot_Q9NPG8 [extracellular] + pmet_HMR_1088_REV [cytosol] → CoA [cytosol] + H+ [cytosol] + N-acetyl-LTE4 [cytosol] | several | - | ZDHHC4 | -
HMR_1088_REVNo19: (reversible) (No19) | 7.215e-06 prot_Q5FWF5 [extracellular] + pmet_HMR_1088_REV [cytosol] → CoA [cytosol] + H+ [cytosol] + N-acetyl-LTE4 [cytosol] | several | - | ESCO1 | -
HMR_1088_REVNo20: (reversible) (No20) | 7.215e-06 prot_Q9Y234 [extracellular] + pmet_HMR_1088_REV [cytosol] → CoA [cytosol] + H+ [cytosol] + N-acetyl-LTE4 [cytosol] | several | - | LIPT1 | -
HMR_1088_REVNo21: (reversible) (No21) | 0.00038389 prot_Q8NF37 [extracellular] + pmet_HMR_1088_REV [cytosol] → CoA [cytosol] + H+ [cytosol] + N-acetyl-LTE4 [cytosol] | several | - | LPCAT1 | -
HMR_1088_REVNo22: (reversible) (No22) | 7.215e-06 prot_Q9NXF8 [extracellular] + pmet_HMR_1088_REV [cytosol] → CoA [cytosol] + H+ [cytosol] + N-acetyl-LTE4 [cytosol] | several | - | ZDHHC7 | -
HMR_1088_REVNo23: (reversible) (No23) | 7.215e-06 prot_Q9C0B5 [extracellular] + pmet_HMR_1088_REV [cytosol] → CoA [cytosol] + H+ [cytosol] + N-acetyl-LTE4 [cytosol] | several | - | ZDHHC5 | -
HMR_1088_REVNo24: (reversible) (No24) | 7.215e-06 prot_Q8WTX9 [extracellular] + pmet_HMR_1088_REV [cytosol] → CoA [cytosol] + H+ [cytosol] + N-acetyl-LTE4 [cytosol] | several | - | ZDHHC1 | -
HMR_1088_REVNo25: (reversible) (No25) | 7.215e-06 prot_Q96GR4 [extracellular] + pmet_HMR_1088_REV [cytosol] → CoA [cytosol] + H+ [cytosol] + N-acetyl-LTE4 [cytosol] | several | - | ZDHHC12 | -
HMR_1088_REVNo26: (reversible) (No26) | 7.215e-06 prot_Q9NYG2 [extracellular] + pmet_HMR_1088_REV [cytosol] → CoA [cytosol] + H+ [cytosol] + N-acetyl-LTE4 [cytosol] | several | - | ZDHHC3 | -
HMR_1088_REVNo27: (reversible) (No27) | 7.215e-06 prot_Q969W1 [extracellular] + pmet_HMR_1088_REV [cytosol] → CoA [cytosol] + H+ [cytosol] + N-acetyl-LTE4 [cytosol] | several | - | ZDHHC16 | -
HMR_1088_REVNo28: (reversible) (No28) | 7.215e-06 prot_Q56NI9 [extracellular] + pmet_HMR_1088_REV [cytosol] → CoA [cytosol] + H+ [cytosol] + N-acetyl-LTE4 [cytosol] | several | - | ESCO2 | -
HMR_1088_REVNo29: (reversible) (No29) | 7.215e-06 prot_Q6ZNC8 [extracellular] + pmet_HMR_1088_REV [cytosol] → CoA [cytosol] + H+ [cytosol] + N-acetyl-LTE4 [cytosol] | several | - | MBOAT1 | -
HMR_1088_REVNo30: (reversible) (No30) | 7.215e-06 prot_Q6UWP7 [extracellular] + pmet_HMR_1088_REV [cytosol] → CoA [cytosol] + H+ [cytosol] + N-acetyl-LTE4 [cytosol] | several | - | LCLAT1 | -
HMR_1088_REVNo31: (reversible) (No31) | 0.0015432 prot_P61599 [extracellular] + pmet_HMR_1088_REV [cytosol] → CoA [cytosol] + H+ [cytosol] + N-acetyl-LTE4 [cytosol] | several | - | NAA20 | -
HMR_1088_REVNo32: (reversible) (No32) | 7.215e-06 prot_Q6UX98 [extracellular] + pmet_HMR_1088_REV [cytosol] → CoA [cytosol] + H+ [cytosol] + N-acetyl-LTE4 [cytosol] | several | - | ZDHHC24 | -
HMR_1088_REVNo33: (reversible) (No33) | 7.215e-06 prot_Q8IZN3 [extracellular] + pmet_HMR_1088_REV [cytosol] → CoA [cytosol] + H+ [cytosol] + N-acetyl-LTE4 [cytosol] | several | - | ZDHHC14 | -
HMR_1088_REVNo34: (reversible) (No34) | 7.215e-06 prot_Q8IVQ6 [extracellular] + pmet_HMR_1088_REV [cytosol] → CoA [cytosol] + H+ [cytosol] + N-acetyl-LTE4 [cytosol] | several | - | ZDHHC21 | -
HMR_1088_REVNo35: (reversible) (No35) | 0.00038389 prot_Q643R3 [extracellular] + pmet_HMR_1088_REV [cytosol] → CoA [cytosol] + H+ [cytosol] + N-acetyl-LTE4 [cytosol] | several | - | LPCAT4 | -
HMR_1088_REVNo36: (reversible) (No36) | 7.215e-06 prot_Q8IUH4 [extracellular] + pmet_HMR_1088_REV [cytosol] → CoA [cytosol] + H+ [cytosol] + N-acetyl-LTE4 [cytosol] | several | - | ZDHHC13 | -
HMR_1088_REVNo37: (reversible) (No37) | 7.215e-06 prot_Q5W0Z9 [extracellular] + pmet_HMR_1088_REV [cytosol] → CoA [cytosol] + H+ [cytosol] + N-acetyl-LTE4 [cytosol] | several | - | ZDHHC20 | -
HMR_1088_REVNo38: (reversible) (No38) | 7.215e-06 prot_Q8IYP9 [extracellular] + pmet_HMR_1088_REV [cytosol] → CoA [cytosol] + H+ [cytosol] + N-acetyl-LTE4 [cytosol] | several | - | ZDHHC23 | -
HMR_1088_REVNo39: (reversible) (No39) | 7.215e-06 prot_Q8IUH5 [extracellular] + pmet_HMR_1088_REV [cytosol] → CoA [cytosol] + H+ [cytosol] + N-acetyl-LTE4 [cytosol] | several | - | ZDHHC17 | -
HMR_1088_REVNo40: (reversible) (No40) | 7.215e-06 prot_Q9Y397 [extracellular] + pmet_HMR_1088_REV [cytosol] → CoA [cytosol] + H+ [cytosol] + N-acetyl-LTE4 [cytosol] | several | - | ZDHHC9 | -
HMR_1088_REVNo41: (reversible) (No41) | 7.215e-06 prot_Q9H8X9 [extracellular] + pmet_HMR_1088_REV [cytosol] → CoA [cytosol] + H+ [cytosol] + N-acetyl-LTE4 [cytosol] | several | - | ZDHHC11 | -
HMR_1088_REVNo42: (reversible) (No42) | 7.215e-06 prot_Q9NUE0 [extracellular] + pmet_HMR_1088_REV [cytosol] → CoA [cytosol] + H+ [cytosol] + N-acetyl-LTE4 [cytosol] | several | - | ZDHHC18 | -
HMR_1088_REVNo43: (reversible) (No43) | 7.215e-06 prot_P0C7U3 [extracellular] + pmet_HMR_1088_REV [cytosol] → CoA [cytosol] + H+ [cytosol] + N-acetyl-LTE4 [cytosol] | several | - | ZDHHC11B | -
HMR_1088_REVNo44: (reversible) (No44) | 7.215e-06 prot_Q93015 [extracellular] + pmet_HMR_1088_REV [cytosol] → CoA [cytosol] + H+ [cytosol] + N-acetyl-LTE4 [cytosol] | several | - | NAA80 | -
HMR_1088No2: (No2) | pmet_HMR_1088 [cytosol] + 0.00038389 prot_Q7L5N7 [extracellular] → acetyl-CoA [cytosol] + leukotriene E4 [cytosol] | several | - | LPCAT2 | -
HMR_1088No3: (No3) | pmet_HMR_1088 [cytosol] + 9.4162e-06 prot_Q8WUY8 [extracellular] → acetyl-CoA [cytosol] + leukotriene E4 [cytosol] | several | - | NAT14 | -
HMR_1088No4: (No4) | pmet_HMR_1088 [cytosol] + 6.4901e-05 prot_Q9Y371 [extracellular] → acetyl-CoA [cytosol] + leukotriene E4 [cytosol] | several | - | SH3GLB1 | -
HMR_1088No5: (No5) | pmet_HMR_1088 [cytosol] + 9.4162e-06 prot_Q9ULC8 [extracellular] → acetyl-CoA [cytosol] + leukotriene E4 [cytosol] | several | - | ZDHHC8 | -
HMR_1088No6: (No6) | pmet_HMR_1088 [cytosol] + 9.2593e-05 prot_P41227 [extracellular] → acetyl-CoA [cytosol] + leukotriene E4 [cytosol] | several | - | NAA10 | -
HMR_1088No7: (No7) | pmet_HMR_1088 [cytosol] + 9.4162e-06 prot_Q9H237 [extracellular] → acetyl-CoA [cytosol] + leukotriene E4 [cytosol] | several | - | PORCN | -
HMR_1088No8: (No8) | pmet_HMR_1088 [cytosol] + 9.4162e-06 prot_Q8NCC3 [extracellular] → acetyl-CoA [cytosol] + leukotriene E4 [cytosol] | several | - | PLA2G15 | -
HMR_1088No9: (No9) | pmet_HMR_1088 [cytosol] + 9.4162e-06 prot_O15498 [extracellular] → acetyl-CoA [cytosol] + leukotriene E4 [cytosol] | several | - | YKT6 | -
HMR_1088No10: (No10) | pmet_HMR_1088 [cytosol] + 9.4162e-06 prot_Q9BTE0 [extracellular] → acetyl-CoA [cytosol] + leukotriene E4 [cytosol] | several | - | NAT9 | -
HMR_1088No11: (No11) | pmet_HMR_1088 [cytosol] + 9.4162e-06 prot_Q86UY6 [extracellular] → acetyl-CoA [cytosol] + leukotriene E4 [cytosol] | several | - | NAA40 | -
HMR_1088No12: (No12) | pmet_HMR_1088 [cytosol] + 0.00038389 prot_Q6P1A2 [extracellular] → acetyl-CoA [cytosol] + leukotriene E4 [cytosol] | several | - | LPCAT3 | -
HMR_1088No13: (No13) | pmet_HMR_1088 [cytosol] + 0.0015432 prot_Q9GZZ1 [extracellular] → acetyl-CoA [cytosol] + leukotriene E4 [cytosol] | several | - | NAA50 | -
HMR_1088No14: (No14) | pmet_HMR_1088 [cytosol] + 6.4901e-05 prot_Q9H7X0 [extracellular] → acetyl-CoA [cytosol] + leukotriene E4 [cytosol] | several | - | NAA60 | -
HMR_1088No15: (No15) | pmet_HMR_1088 [cytosol] + 9.4162e-06 prot_Q92604 [extracellular] → acetyl-CoA [cytosol] + leukotriene E4 [cytosol] | several | - | LPGAT1 | -
HMR_1088No16: (No16) | pmet_HMR_1088 [cytosol] + 9.4162e-06 prot_Q96N66 [extracellular] → acetyl-CoA [cytosol] + leukotriene E4 [cytosol] | several | - | MBOAT7 | -
HMR_1088No17: (No17) | pmet_HMR_1088 [cytosol] + 9.4162e-06 prot_Q9H0A0 [extracellular] → acetyl-CoA [cytosol] + leukotriene E4 [cytosol] | several | - | NAT10 | -
HMR_1088No18: (No18) | pmet_HMR_1088 [cytosol] + 9.4162e-06 prot_Q9NPG8 [extracellular] → acetyl-CoA [cytosol] + leukotriene E4 [cytosol] | several | - | ZDHHC4 | -
HMR_1088No19: (No19) | pmet_HMR_1088 [cytosol] + 9.4162e-06 prot_Q5FWF5 [extracellular] → acetyl-CoA [cytosol] + leukotriene E4 [cytosol] | several | - | ESCO1 | -
HMR_1088No20: (No20) | 9.4162e-06 prot_Q9Y234 [extracellular] + pmet_HMR_1088 [cytosol] → acetyl-CoA [cytosol] + leukotriene E4 [cytosol] | several | - | LIPT1 | -
HMR_1088No21: (No21) | pmet_HMR_1088 [cytosol] + 0.00038389 prot_Q8NF37 [extracellular] → acetyl-CoA [cytosol] + leukotriene E4 [cytosol] | several | - | LPCAT1 | -
HMR_1088No22: (No22) | pmet_HMR_1088 [cytosol] + 9.4162e-06 prot_Q9NXF8 [extracellular] → acetyl-CoA [cytosol] + leukotriene E4 [cytosol] | several | - | ZDHHC7 | -
HMR_1088No23: (No23) | pmet_HMR_1088 [cytosol] + 9.4162e-06 prot_Q9C0B5 [extracellular] → acetyl-CoA [cytosol] + leukotriene E4 [cytosol] | several | - | ZDHHC5 | -
HMR_1088No24: (No24) | pmet_HMR_1088 [cytosol] + 9.4162e-06 prot_Q8WTX9 [extracellular] → acetyl-CoA [cytosol] + leukotriene E4 [cytosol] | several | - | ZDHHC1 | -
HMR_1088No25: (No25) | pmet_HMR_1088 [cytosol] + 9.4162e-06 prot_Q96GR4 [extracellular] → acetyl-CoA [cytosol] + leukotriene E4 [cytosol] | several | - | ZDHHC12 | -
HMR_1088No26: (No26) | pmet_HMR_1088 [cytosol] + 9.4162e-06 prot_Q9NYG2 [extracellular] → acetyl-CoA [cytosol] + leukotriene E4 [cytosol] | several | - | ZDHHC3 | -
HMR_1088No27: (No27) | pmet_HMR_1088 [cytosol] + 9.4162e-06 prot_Q969W1 [extracellular] → acetyl-CoA [cytosol] + leukotriene E4 [cytosol] | several | - | ZDHHC16 | -
HMR_1088No28: (No28) | pmet_HMR_1088 [cytosol] + 9.4162e-06 prot_Q56NI9 [extracellular] → acetyl-CoA [cytosol] + leukotriene E4 [cytosol] | several | - | ESCO2 | -
HMR_1088No29: (No29) | pmet_HMR_1088 [cytosol] + 9.4162e-06 prot_Q6ZNC8 [extracellular] → acetyl-CoA [cytosol] + leukotriene E4 [cytosol] | several | - | MBOAT1 | -
HMR_1088No30: (No30) | pmet_HMR_1088 [cytosol] + 9.4162e-06 prot_Q6UWP7 [extracellular] → acetyl-CoA [cytosol] + leukotriene E4 [cytosol] | several | - | LCLAT1 | -
HMR_1088No31: (No31) | pmet_HMR_1088 [cytosol] + 0.0015432 prot_P61599 [extracellular] → acetyl-CoA [cytosol] + leukotriene E4 [cytosol] | several | - | NAA20 | -
HMR_1088No32: (No32) | pmet_HMR_1088 [cytosol] + 9.4162e-06 prot_Q6UX98 [extracellular] → acetyl-CoA [cytosol] + leukotriene E4 [cytosol] | several | - | ZDHHC24 | -
HMR_1088No33: (No33) | pmet_HMR_1088 [cytosol] + 9.4162e-06 prot_Q8IZN3 [extracellular] → acetyl-CoA [cytosol] + leukotriene E4 [cytosol] | several | - | ZDHHC14 | -
HMR_1088No34: (No34) | pmet_HMR_1088 [cytosol] + 9.4162e-06 prot_Q8IVQ6 [extracellular] → acetyl-CoA [cytosol] + leukotriene E4 [cytosol] | several | - | ZDHHC21 | -
HMR_1088No35: (No35) | pmet_HMR_1088 [cytosol] + 0.00038389 prot_Q643R3 [extracellular] → acetyl-CoA [cytosol] + leukotriene E4 [cytosol] | several | - | LPCAT4 | -
HMR_1088No36: (No36) | pmet_HMR_1088 [cytosol] + 9.4162e-06 prot_Q8IUH4 [extracellular] → acetyl-CoA [cytosol] + leukotriene E4 [cytosol] | several | - | ZDHHC13 | -
HMR_1088No37: (No37) | pmet_HMR_1088 [cytosol] + 9.4162e-06 prot_Q5W0Z9 [extracellular] → acetyl-CoA [cytosol] + leukotriene E4 [cytosol] | several | - | ZDHHC20 | -
HMR_1088No38: (No38) | pmet_HMR_1088 [cytosol] + 9.4162e-06 prot_Q8IYP9 [extracellular] → acetyl-CoA [cytosol] + leukotriene E4 [cytosol] | several | - | ZDHHC23 | -
HMR_1088No39: (No39) | pmet_HMR_1088 [cytosol] + 9.4162e-06 prot_Q8IUH5 [extracellular] → acetyl-CoA [cytosol] + leukotriene E4 [cytosol] | several | - | ZDHHC17 | -
HMR_1088No40: (No40) | pmet_HMR_1088 [cytosol] + 9.4162e-06 prot_Q9Y397 [extracellular] → acetyl-CoA [cytosol] + leukotriene E4 [cytosol] | several | - | ZDHHC9 | -
HMR_1088No41: (No41) | pmet_HMR_1088 [cytosol] + 9.4162e-06 prot_Q9H8X9 [extracellular] → acetyl-CoA [cytosol] + leukotriene E4 [cytosol] | several | - | ZDHHC11 | -
HMR_1088No42: (No42) | pmet_HMR_1088 [cytosol] + 9.4162e-06 prot_Q9NUE0 [extracellular] → acetyl-CoA [cytosol] + leukotriene E4 [cytosol] | several | - | ZDHHC18 | -
HMR_1088No43: (No43) | pmet_HMR_1088 [cytosol] + 9.4162e-06 prot_P0C7U3 [extracellular] → acetyl-CoA [cytosol] + leukotriene E4 [cytosol] | several | - | ZDHHC11B | -
HMR_1088No44: (No44) | pmet_HMR_1088 [cytosol] + 9.4162e-06 prot_Q93015 [extracellular] → acetyl-CoA [cytosol] + leukotriene E4 [cytosol] | several | - | NAA80 | -
arm_HMR_1091: (arm) | CoA + H+ + N-acetyl-LTE4 → pmet_HMR_1091 | nucleus | - | ZDHHC6 or LPCAT2 or NAT14 or SH3GLB1 or ZDHHC8 or NAA10 or PORCN or PLA2G15 or YKT6 or NAT9 or NAA40 or LPCAT3 or NAA50 or NAA60 or LPGAT1 or MBOAT7 or NAT10 or ZDHHC4 or ESCO1 or LIPT1 or LPCAT1 or ZDHHC7 or ZDHHC5 or ZDHHC1 or ZDHHC12 or ZDHHC3 or ZDHHC16 or ESCO2 or MBOAT1 or LCLAT1 or NAA20 or ZDHHC24 or ZDHHC14 or ZDHHC21 or LPCAT4 or ZDHHC13 or ZDHHC20 or ZDHHC23 or ZDHHC17 or ZDHHC9 or ZDHHC11 or ZDHHC18 or ZDHHC11B or NAA80 | -
HMR_1091No1: (No1) | 9.4162e-06 prot_Q9H6R6 [extracellular] + pmet_HMR_1091 [nucleus] → acetyl-CoA [nucleus] + leukotriene E4 [nucleus] | several | - | ZDHHC6 | -
arm_HMR_1091_REV: (reversible) (arm) | acetyl-CoA + leukotriene E4 → pmet_HMR_1091_REV | nucleus | - | ZDHHC6 or LPCAT2 or NAT14 or SH3GLB1 or ZDHHC8 or NAA10 or PORCN or PLA2G15 or YKT6 or NAT9 or NAA40 or LPCAT3 or NAA50 or NAA60 or LPGAT1 or MBOAT7 or NAT10 or ZDHHC4 or ESCO1 or LIPT1 or LPCAT1 or ZDHHC7 or ZDHHC5 or ZDHHC1 or ZDHHC12 or ZDHHC3 or ZDHHC16 or ESCO2 or MBOAT1 or LCLAT1 or NAA20 or ZDHHC24 or ZDHHC14 or ZDHHC21 or LPCAT4 or ZDHHC13 or ZDHHC20 or ZDHHC23 or ZDHHC17 or ZDHHC9 or ZDHHC11 or ZDHHC18 or ZDHHC11B or NAA80 | -
HMR_1091_REVNo1: (reversible) (No1) | 7.215e-06 prot_Q9H6R6 [extracellular] + pmet_HMR_1091_REV [nucleus] → CoA [nucleus] + H+ [nucleus] + N-acetyl-LTE4 [nucleus] | several | - | ZDHHC6 | -
HMR_1091_REVNo2: (reversible) (No2) | 0.00038389 prot_Q7L5N7 [extracellular] + pmet_HMR_1091_REV [nucleus] → CoA [nucleus] + H+ [nucleus] + N-acetyl-LTE4 [nucleus] | several | - | LPCAT2 | -
HMR_1091_REVNo3: (reversible) (No3) | 7.215e-06 prot_Q8WUY8 [extracellular] + pmet_HMR_1091_REV [nucleus] → CoA [nucleus] + H+ [nucleus] + N-acetyl-LTE4 [nucleus] | several | - | NAT14 | -
HMR_1091_REVNo4: (reversible) (No4) | 7.215e-06 prot_Q9Y371 [extracellular] + pmet_HMR_1091_REV [nucleus] → CoA [nucleus] + H+ [nucleus] + N-acetyl-LTE4 [nucleus] | several | - | SH3GLB1 | -
HMR_1091_REVNo5: (reversible) (No5) | 7.215e-06 prot_Q9ULC8 [extracellular] + pmet_HMR_1091_REV [nucleus] → CoA [nucleus] + H+ [nucleus] + N-acetyl-LTE4 [nucleus] | several | - | ZDHHC8 | -
HMR_1091_REVNo6: (reversible) (No6) | 9.2593e-05 prot_P41227 [extracellular] + pmet_HMR_1091_REV [nucleus] → CoA [nucleus] + H+ [nucleus] + N-acetyl-LTE4 [nucleus] | several | - | NAA10 | -
HMR_1091_REVNo7: (reversible) (No7) | 7.215e-06 prot_Q9H237 [extracellular] + pmet_HMR_1091_REV [nucleus] → CoA [nucleus] + H+ [nucleus] + N-acetyl-LTE4 [nucleus] | several | - | PORCN | -
HMR_1091_REVNo8: (reversible) (No8) | 7.215e-06 prot_Q8NCC3 [extracellular] + pmet_HMR_1091_REV [nucleus] → CoA [nucleus] + H+ [nucleus] + N-acetyl-LTE4 [nucleus] | several | - | PLA2G15 | -
HMR_1091_REVNo9: (reversible) (No9) | 7.215e-06 prot_O15498 [extracellular] + pmet_HMR_1091_REV [nucleus] → CoA [nucleus] + H+ [nucleus] + N-acetyl-LTE4 [nucleus] | several | - | YKT6 | -
HMR_1091_REVNo10: (reversible) (No10) | 7.215e-06 prot_Q9BTE0 [extracellular] + pmet_HMR_1091_REV [nucleus] → CoA [nucleus] + H+ [nucleus] + N-acetyl-LTE4 [nucleus] | several | - | NAT9 | -
HMR_1091_REVNo11: (reversible) (No11) | 7.215e-06 prot_Q86UY6 [extracellular] + pmet_HMR_1091_REV [nucleus] → CoA [nucleus] + H+ [nucleus] + N-acetyl-LTE4 [nucleus] | several | - | NAA40 | -
HMR_1091_REVNo12: (reversible) (No12) | 0.00038389 prot_Q6P1A2 [extracellular] + pmet_HMR_1091_REV [nucleus] → CoA [nucleus] + H+ [nucleus] + N-acetyl-LTE4 [nucleus] | several | - | LPCAT3 | -
HMR_1091_REVNo13: (reversible) (No13) | 0.0015432 prot_Q9GZZ1 [extracellular] + pmet_HMR_1091_REV [nucleus] → CoA [nucleus] + H+ [nucleus] + N-acetyl-LTE4 [nucleus] | several | - | NAA50 | -
HMR_1091_REVNo14: (reversible) (No14) | 7.215e-06 prot_Q9H7X0 [extracellular] + pmet_HMR_1091_REV [nucleus] → CoA [nucleus] + H+ [nucleus] + N-acetyl-LTE4 [nucleus] | several | - | NAA60 | -
HMR_1091_REVNo15: (reversible) (No15) | 7.215e-06 prot_Q92604 [extracellular] + pmet_HMR_1091_REV [nucleus] → CoA [nucleus] + H+ [nucleus] + N-acetyl-LTE4 [nucleus] | several | - | LPGAT1 | -
HMR_1091_REVNo16: (reversible) (No16) | 7.215e-06 prot_Q96N66 [extracellular] + pmet_HMR_1091_REV [nucleus] → CoA [nucleus] + H+ [nucleus] + N-acetyl-LTE4 [nucleus] | several | - | MBOAT7 | -
HMR_1091_REVNo17: (reversible) (No17) | 7.215e-06 prot_Q9H0A0 [extracellular] + pmet_HMR_1091_REV [nucleus] → CoA [nucleus] + H+ [nucleus] + N-acetyl-LTE4 [nucleus] | several | - | NAT10 | -
HMR_1091_REVNo18: (reversible) (No18) | 7.215e-06 prot_Q9NPG8 [extracellular] + pmet_HMR_1091_REV [nucleus] → CoA [nucleus] + H+ [nucleus] + N-acetyl-LTE4 [nucleus] | several | - | ZDHHC4 | -
HMR_1091_REVNo19: (reversible) (No19) | 7.215e-06 prot_Q5FWF5 [extracellular] + pmet_HMR_1091_REV [nucleus] → CoA [nucleus] + H+ [nucleus] + N-acetyl-LTE4 [nucleus] | several | - | ESCO1 | -
HMR_1091_REVNo20: (reversible) (No20) | 7.215e-06 prot_Q9Y234 [extracellular] + pmet_HMR_1091_REV [nucleus] → CoA [nucleus] + H+ [nucleus] + N-acetyl-LTE4 [nucleus] | several | - | LIPT1 | -
HMR_1091_REVNo21: (reversible) (No21) | 0.00038389 prot_Q8NF37 [extracellular] + pmet_HMR_1091_REV [nucleus] → CoA [nucleus] + H+ [nucleus] + N-acetyl-LTE4 [nucleus] | several | - | LPCAT1 | -
HMR_1091_REVNo22: (reversible) (No22) | 7.215e-06 prot_Q9NXF8 [extracellular] + pmet_HMR_1091_REV [nucleus] → CoA [nucleus] + H+ [nucleus] + N-acetyl-LTE4 [nucleus] | several | - | ZDHHC7 | -
HMR_1091_REVNo23: (reversible) (No23) | 7.215e-06 prot_Q9C0B5 [extracellular] + pmet_HMR_1091_REV [nucleus] → CoA [nucleus] + H+ [nucleus] + N-acetyl-LTE4 [nucleus] | several | - | ZDHHC5 | -
HMR_1091_REVNo24: (reversible) (No24) | 7.215e-06 prot_Q8WTX9 [extracellular] + pmet_HMR_1091_REV [nucleus] → CoA [nucleus] + H+ [nucleus] + N-acetyl-LTE4 [nucleus] | several | - | ZDHHC1 | -
HMR_1091_REVNo25: (reversible) (No25) | 7.215e-06 prot_Q96GR4 [extracellular] + pmet_HMR_1091_REV [nucleus] → CoA [nucleus] + H+ [nucleus] + N-acetyl-LTE4 [nucleus] | several | - | ZDHHC12 | -
HMR_1091_REVNo26: (reversible) (No26) | 7.215e-06 prot_Q9NYG2 [extracellular] + pmet_HMR_1091_REV [nucleus] → CoA [nucleus] + H+ [nucleus] + N-acetyl-LTE4 [nucleus] | several | - | ZDHHC3 | -
HMR_1091_REVNo27: (reversible) (No27) | 7.215e-06 prot_Q969W1 [extracellular] + pmet_HMR_1091_REV [nucleus] → CoA [nucleus] + H+ [nucleus] + N-acetyl-LTE4 [nucleus] | several | - | ZDHHC16 | -
HMR_1091_REVNo28: (reversible) (No28) | 7.215e-06 prot_Q56NI9 [extracellular] + pmet_HMR_1091_REV [nucleus] → CoA [nucleus] + H+ [nucleus] + N-acetyl-LTE4 [nucleus] | several | - | ESCO2 | -
HMR_1091_REVNo29: (reversible) (No29) | 7.215e-06 prot_Q6ZNC8 [extracellular] + pmet_HMR_1091_REV [nucleus] → CoA [nucleus] + H+ [nucleus] + N-acetyl-LTE4 [nucleus] | several | - | MBOAT1 | -
HMR_1091_REVNo30: (reversible) (No30) | 7.215e-06 prot_Q6UWP7 [extracellular] + pmet_HMR_1091_REV [nucleus] → CoA [nucleus] + H+ [nucleus] + N-acetyl-LTE4 [nucleus] | several | - | LCLAT1 | -
HMR_1091_REVNo31: (reversible) (No31) | 0.0015432 prot_P61599 [extracellular] + pmet_HMR_1091_REV [nucleus] → CoA [nucleus] + H+ [nucleus] + N-acetyl-LTE4 [nucleus] | several | - | NAA20 | -
HMR_1091_REVNo32: (reversible) (No32) | 7.215e-06 prot_Q6UX98 [extracellular] + pmet_HMR_1091_REV [nucleus] → CoA [nucleus] + H+ [nucleus] + N-acetyl-LTE4 [nucleus] | several | - | ZDHHC24 | -
HMR_1091_REVNo33: (reversible) (No33) | 7.215e-06 prot_Q8IZN3 [extracellular] + pmet_HMR_1091_REV [nucleus] → CoA [nucleus] + H+ [nucleus] + N-acetyl-LTE4 [nucleus] | several | - | ZDHHC14 | -
HMR_1091_REVNo34: (reversible) (No34) | 7.215e-06 prot_Q8IVQ6 [extracellular] + pmet_HMR_1091_REV [nucleus] → CoA [nucleus] + H+ [nucleus] + N-acetyl-LTE4 [nucleus] | several | - | ZDHHC21 | -
HMR_1091_REVNo35: (reversible) (No35) | 0.00038389 prot_Q643R3 [extracellular] + pmet_HMR_1091_REV [nucleus] → CoA [nucleus] + H+ [nucleus] + N-acetyl-LTE4 [nucleus] | several | - | LPCAT4 | -
HMR_1091_REVNo36: (reversible) (No36) | 7.215e-06 prot_Q8IUH4 [extracellular] + pmet_HMR_1091_REV [nucleus] → CoA [nucleus] + H+ [nucleus] + N-acetyl-LTE4 [nucleus] | several | - | ZDHHC13 | -
HMR_1091_REVNo37: (reversible) (No37) | 7.215e-06 prot_Q5W0Z9 [extracellular] + pmet_HMR_1091_REV [nucleus] → CoA [nucleus] + H+ [nucleus] + N-acetyl-LTE4 [nucleus] | several | - | ZDHHC20 | -
HMR_1091_REVNo38: (reversible) (No38) | 7.215e-06 prot_Q8IYP9 [extracellular] + pmet_HMR_1091_REV [nucleus] → CoA [nucleus] + H+ [nucleus] + N-acetyl-LTE4 [nucleus] | several | - | ZDHHC23 | -
HMR_1091_REVNo39: (reversible) (No39) | 7.215e-06 prot_Q8IUH5 [extracellular] + pmet_HMR_1091_REV [nucleus] → CoA [nucleus] + H+ [nucleus] + N-acetyl-LTE4 [nucleus] | several | - | ZDHHC17 | -
HMR_1091_REVNo40: (reversible) (No40) | 7.215e-06 prot_Q9Y397 [extracellular] + pmet_HMR_1091_REV [nucleus] → CoA [nucleus] + H+ [nucleus] + N-acetyl-LTE4 [nucleus] | several | - | ZDHHC9 | -
HMR_1091_REVNo41: (reversible) (No41) | 7.215e-06 prot_Q9H8X9 [extracellular] + pmet_HMR_1091_REV [nucleus] → CoA [nucleus] + H+ [nucleus] + N-acetyl-LTE4 [nucleus] | several | - | ZDHHC11 | -
HMR_1091_REVNo42: (reversible) (No42) | 7.215e-06 prot_Q9NUE0 [extracellular] + pmet_HMR_1091_REV [nucleus] → CoA [nucleus] + H+ [nucleus] + N-acetyl-LTE4 [nucleus] | several | - | ZDHHC18 | -
HMR_1091_REVNo43: (reversible) (No43) | 7.215e-06 prot_P0C7U3 [extracellular] + pmet_HMR_1091_REV [nucleus] → CoA [nucleus] + H+ [nucleus] + N-acetyl-LTE4 [nucleus] | several | - | ZDHHC11B | -
HMR_1091_REVNo44: (reversible) (No44) | 7.215e-06 prot_Q93015 [extracellular] + pmet_HMR_1091_REV [nucleus] → CoA [nucleus] + H+ [nucleus] + N-acetyl-LTE4 [nucleus] | several | - | NAA80 | -
HMR_1091No2: (No2) | 0.00038389 prot_Q7L5N7 [extracellular] + pmet_HMR_1091 [nucleus] → acetyl-CoA [nucleus] + leukotriene E4 [nucleus] | several | - | LPCAT2 | -
HMR_1091No3: (No3) | 9.4162e-06 prot_Q8WUY8 [extracellular] + pmet_HMR_1091 [nucleus] → acetyl-CoA [nucleus] + leukotriene E4 [nucleus] | several | - | NAT14 | -
HMR_1091No4: (No4) | 6.4901e-05 prot_Q9Y371 [extracellular] + pmet_HMR_1091 [nucleus] → acetyl-CoA [nucleus] + leukotriene E4 [nucleus] | several | - | SH3GLB1 | -
HMR_1091No5: (No5) | 9.4162e-06 prot_Q9ULC8 [extracellular] + pmet_HMR_1091 [nucleus] → acetyl-CoA [nucleus] + leukotriene E4 [nucleus] | several | - | ZDHHC8 | -
HMR_1091No6: (No6) | 9.2593e-05 prot_P41227 [extracellular] + pmet_HMR_1091 [nucleus] → acetyl-CoA [nucleus] + leukotriene E4 [nucleus] | several | - | NAA10 | -
HMR_1091No7: (No7) | 9.4162e-06 prot_Q9H237 [extracellular] + pmet_HMR_1091 [nucleus] → acetyl-CoA [nucleus] + leukotriene E4 [nucleus] | several | - | PORCN | -
HMR_1091No8: (No8) | 9.4162e-06 prot_Q8NCC3 [extracellular] + pmet_HMR_1091 [nucleus] → acetyl-CoA [nucleus] + leukotriene E4 [nucleus] | several | - | PLA2G15 | -
HMR_1091No9: (No9) | 9.4162e-06 prot_O15498 [extracellular] + pmet_HMR_1091 [nucleus] → acetyl-CoA [nucleus] + leukotriene E4 [nucleus] | several | - | YKT6 | -
HMR_1091No10: (No10) | 9.4162e-06 prot_Q9BTE0 [extracellular] + pmet_HMR_1091 [nucleus] → acetyl-CoA [nucleus] + leukotriene E4 [nucleus] | several | - | NAT9 | -
HMR_1091No11: (No11) | 9.4162e-06 prot_Q86UY6 [extracellular] + pmet_HMR_1091 [nucleus] → acetyl-CoA [nucleus] + leukotriene E4 [nucleus] | several | - | NAA40 | -